model_Formicicum_BIT2 (pg42876/Formicicum_project): Arginine and proline metabolism
Organism: an organism or community that the file does not name
45 reactions and 31 genes.
The model file names no subsystems; reactions are grouped by the subsystem or pathway that their identifiers have in BiGG, VMH, KEGG or MetaCyc, so a group may be only a fragment of its pathway.

1. nad_m + pro__L_m → 1pyr5c_m + 2.0 h_m + nadh_m (PRO1xm), EC 1.5.1.2, 1.5.99.8
   L-Proline + Nicotinamide adenine dinucleotide -> Nicotinamide adenine dinucleotide - reduced + 1-Pyrroline-5-carboxylate + 2 H+  (mitochondria)
   Genes: EKF86717

2. 2.0 h_c + 2.0 h2o_c + sucarg_c → co2_c + 2.0 nh4_c + sucorn_c (SADH), EC 3.5.3.23
   2 H+ + N2-Succinyl-L-arginine + 2 H2O -> 2 Ammonium + CO2 + N2-Succinyl-L-ornithine  (cytosol)
   Genes: EKF86908 or EKF85663 or EKF85985

3. akg_c + sucorn_c → glu__L_c + sucgsa_c (SOTA), EC 2.6.1.81
   2-Oxoglutarate + N2-Succinyl-L-ornithine -> L-Glutamate + N2-Succinyl-L-glutamate 5-semialdehyde  (cytosol)
   Genes: EKF86908 or EKF85663 or EKF85985

4. acorn_c + akg_c ⇌ acg5sa_c + glu__L_c (ACOTA), EC 2.6.1.11
   N2-Acetyl-L-ornithine + 2-Oxoglutarate <-> L-Glutamate + N-Acetyl-L-glutamate 5-semialdehyde  (cytosol)
   Genes: EKF86908 or EKF85663 or EKF85985

5. acg5sa_c + nadp_c + pi_c ⇌ acg5p_c + h_c + nadph_c (AGPR), EC 1.2.1.38
   Nicotinamide adenine dinucleotide phosphate + Phosphate + N-Acetyl-L-glutamate 5-semialdehyde <-> H+ + N-Acetyl-L-glutamyl 5-phosphate + Nicotinamide adenine dinucleotide phosphate - reduced  (cytosol)
   Genes: EKF86412

6. akg_c + orn_c ⇌ glu__L_c + glu5sa_c (ORNTA), EC 2.6.1.13
   Ornithine + 2-Oxoglutarate <-> L-Glutamate 5-semialdehyde + L-Glutamate  (cytosol)
   Genes: EKF86908 or EKF85663 or EKF85985

7. glu__L_c + 2kmb_c → akg_c + met__L_c (UNK3), EC 2.6.1.57, 2.6.1.5
   L-Glutamate + 2-keto-4-methylthiobutyrate -> 2-Oxoglutarate + L-Methionine  (cytosol)
   Genes: EKF86503 or EKF86050

8. akg_c + ptrc_c → 4abutn_c + glu__L_c (PTRCTA), EC 2.6.1.29, 2.6.1.82
   2-Oxoglutarate + Putrescine -> L-Glutamate + 4-Aminobutanal  (cytosol)
   Genes: EKF86908 or EKF85663 or EKF85985 or EKF86035

9. 4abutn_c + h2o_c + nad_c → 4abut_c + 2.0 h_c + nadh_c (ABUTD), EC 1.2.1.3, 1.2.1.19
   Nicotinamide adenine dinucleotide + 4-Aminobutanal + H2O -> 2 H+ + Nicotinamide adenine dinucleotide - reduced + 4-Aminobutanoate  (cytosol)
   Genes: EKF85795

10. 4abut_c + akg_c → glu__L_c + sucsal_c (ABTA), EC 2.6.1.19
   2-Oxoglutarate + 4-Aminobutanoate -> L-Glutamate + Succinic semialdehyde  (cytosol)
   Genes: EKF86908 or EKF85663 or EKF85985 or EKF86035

11. accoa_c + glu__L_c → acglu_c + coa_c + h_c (ACGS), EC 2.3.1.1
   L-Glutamate + Acetyl-CoA -> H+ + Coenzyme A + N-Acetyl-L-glutamate  (cytosol)
   Genes: EKF86501

12. acglu_c + atp_c → acg5p_c + adp_c (ACGK), EC 2.7.2.8
   ATP + N-Acetyl-L-glutamate -> N-Acetyl-L-glutamyl 5-phosphate + ADP  (cytosol)
   Genes: EKF86415

13. h2o_c + nadp_c + sucsal_c → 2.0 h_c + nadph_c + succ_c (SSALy), EC 1.2.1.79, 1.2.1.16
   Nicotinamide adenine dinucleotide phosphate + H2O + Succinic semialdehyde -> 2 H+ + Nicotinamide adenine dinucleotide phosphate - reduced + Succinate  (cytosol)
   Genes: EKF85795

14. h2o_c + nad_c + sucsal_c → 2.0 h_c + nadh_c + succ_c (SSALx), EC 1.2.1.24, 1.2.1.16
   Nicotinamide adenine dinucleotide + H2O + Succinic semialdehyde -> 2 H+ + Nicotinamide adenine dinucleotide - reduced + Succinate  (cytosol)
   Genes: EKF85795

15. akg_c + orn_c → glu__L_c + glusemald_c (GLP5H)
   Ornithine + 2-Oxoglutarate -> L-Glutamate 5-semialdehyde + L-Glutamate  (cytosol)
   Genes: EKF86908 or EKF85663 or EKF85985

16. akg_c + e4hglu_c → glu__L_c + 4h2oglt_c (EHGLAT), EC 2.6.1.23
   L erythro 4 Hydroxyglutamate + 2-Oxoglutarate -> L-Glutamate + 4 Hydroxy 2 oxoglutarate  (cytosol)
   Genes: EKF86503 or EKF85467 or EKF86053 or EKF86050 or EKF85227

17. h2o_c + nad_c + sucgsa_c → 2.0 h_c + nadh_c + sucglu_c (SGSAD), EC 1.2.1.71
   Nicotinamide adenine dinucleotide + N2-Succinyl-L-glutamate 5-semialdehyde + H2O -> 2 H+ + Nicotinamide adenine dinucleotide - reduced + N2-Succinyl-L-glutamate  (cytosol)
   Genes: EKF85795

18. 2.0 atp_c + gln__L_c + h2o_c + hco3_c → 2.0 adp_c + cbp_c + glu__L_c + 2.0 h_c + pi_c (CBPS), EC 6.3.5.5
   2 ATP + H2O + L-Glutamine + Bicarbonate -> 2 H+ + L-Glutamate + Phosphate + 2 ADP + Carbamoyl phosphate  (cytosol)
   Genes: (EKF85166 and EKF85165) or EKF85166 or EKF85165

19. cbp_c + orn_c ⇌ citr__L_c + h_c + pi_c (OCBT), EC 2.1.3.3
   Ornithine + Carbamoyl phosphate <-> H+ + L-Citrulline + Phosphate  (cytosol)
   Genes: (EKF86955 and EKF86921) or EKF86955 or EKF86921

20. asp__L_c + atp_c + citr__L_c → amp_c + argsuc_c + h_c + ppi_c (ARGSS), EC 6.3.4.5
   L-Aspartate + L-Citrulline + ATP -> AMP + Diphosphate + N(omega)-(L-Arginino)succinate + H+  (cytosol)
   Genes: EKF85477 or EKF86686

21. argsuc_c ⇌ arg__L_c + fum_c (ARGSL), EC 4.3.2.1
   N(omega)-(L-Arginino)succinate <-> Fumarate + L-Arginine  (cytosol)
   Genes: EKF85477 or EKF86686

22. arg__L_c + pyr_c ⇌ ala__L_c + 5g2oxpt_c (ARUH), EC 2.6.1.84
   L-Arginine + Pyruvate <-> L-Alanine + 2-Oxoarginine  (cytosol)
   Genes: EKF86053 or EKF86050

23. h_c + 5g2oxpt_c → co2_c + gdbtal_c (OARGDC), EC 4.1.1.75
   2-Oxoarginine + H+ -> CO2 + 4-Guanidinobutanal  (cytosol)
   Genes: EKF86952 or EKF85418

24. h2o_c + nad_c + gdbtal_c → 2.0 h_c + nadh_c + 4gudbutn_c (GDBTALDH), EC 1.2.1.54
   Nicotinamide adenine dinucleotide + H2O + 4-Guanidinobutanal -> 2 H+ + Nicotinamide adenine dinucleotide - reduced + 4 Guanidinobutanoate C5H11N3O2  (cytosol)
   Genes: EKF85795

25. h2o_c + 4gudbd_c ⇌ nh4_c + 4gudbutn_c (AMID), EC 3.5.1.4
   H2O + 4 Guanidinobutanamide C5H13N4O <-> Ammonium + 4 Guanidinobutanoate C5H11N3O2  (cytosol)
   Genes: EKF87000 or EKF84995

26. h2o_c + 4gudbutn_c → 4abut_c + urea_c (GUDBUTNAH), EC 3.5.3.7
   H2O + 4 Guanidinobutanoate C5H11N3O2 -> Urea + 4-Aminobutanoate  (cytosol)
   Genes: EKF86333

27. arg__L_c + h_c → agm_c + co2_c (ARGDC), EC 4.1.1.19
   L-Arginine + H+ -> Agmatine + CO2  (cytosol)
   Genes: EKF86909

28. agm_c + h2o_c → ptrc_c + urea_c (AGMT), EC 3.5.3.11
   H2O + Agmatine -> Urea + Putrescine  (cytosol)
   Genes: EKF86333

29. citr__L_c + h_c + pi_c → cbp_c + orn_c (OCBT2i)
   H+ + L-Citrulline + Phosphate -> Ornithine + Carbamoyl phosphate  (cytosol)
   Genes: EKF86955 or EKF86921

30. h_c + orn_c → co2_c + ptrc_c (ORNDC), EC 4.1.1.17
   Ornithine + H+ -> CO2 + Putrescine  (cytosol)
   Genes: EKF86909

31. orn_c → nh4_c + pro__L_c (ORNCD), EC 4.3.1.12
   Ornithine -> L-Proline + Ammonium  (cytosol)
   Genes: EKF86997

32. 1pyr5c_c + 2.0 h2o_c + nad_c → glu__L_c + h_c + nadh_c (P5CD), EC 1.2.1.88, 1.5.1.12
   Nicotinamide adenine dinucleotide + 1-Pyrroline-5-carboxylate + 2 H2O -> H+ + L-Glutamate + Nicotinamide adenine dinucleotide - reduced  (cytosol)
   Genes: EKF85795

33. 1pyr5c_c + 2.0 h_c + nadph_c → nadp_c + pro__L_c (P5CR), EC 1.5.1.2
   2 H+ + Nicotinamide adenine dinucleotide phosphate - reduced + 1-Pyrroline-5-carboxylate -> Nicotinamide adenine dinucleotide phosphate + L-Proline  (cytosol)
   Genes: EKF86717

34. h2o_c + nad_c + n4abutn_c → 2.0 h_c + nadh_c + 4aabutn_c (NABTNO), EC 1.2.1.3
   Nicotinamide adenine dinucleotide + N4 Acetylaminobutanal + H2O -> 4 Acetamidobutanoate + 2 H+ + Nicotinamide adenine dinucleotide - reduced  (cytosol)
   Genes: EKF85795

35. 4h2oglt_m ⇌ pyr_m + glx_m (DDPGAm), EC 4.1.3.16, 4.1.3.42
   4 Hydroxy 2 oxoglutarate <-> Glyoxylate + Pyruvate  (mitochondria)
   Genes: EKF84820

36. h2o_m + nad_m + n4abutn_m → 2.0 h_m + nadh_m + 4aabutn_m (NABTNOm), EC 1.2.1.3
   Nicotinamide adenine dinucleotide + N4 Acetylaminobutanal + H2O -> Nicotinamide adenine dinucleotide - reduced + 4 Acetamidobutanoate + 2 H+  (mitochondria)
   Genes: EKF85795

37. 1pyr5c_c + 2.0 h_c + nadh_c → nad_c + pro__L_c (P5CRx), EC 1.5.1.2, 1.5.99.8
   2 H+ + 1-Pyrroline-5-carboxylate + Nicotinamide adenine dinucleotide - reduced -> L-Proline + Nicotinamide adenine dinucleotide  (cytosol)
   Genes: EKF86717

38. acg5sa_m + glu__L_m → acorn_m + akg_m (ACOTAim), EC 2.6.1.11
   N-Acetyl-L-glutamate 5-semialdehyde + L-Glutamate -> N2-Acetyl-L-ornithine + 2-Oxoglutarate  (mitochondria)
   Genes: EKF86908 or EKF85985

39. acorn_m + glu__L_m → acglu_m + orn_m (ORNTACim), EC 2.3.1.35
   N2-Acetyl-L-ornithine + L-Glutamate -> N-Acetyl-L-glutamate + Ornithine  (mitochondria)
   Genes: EKF86501

40. acorn_c + h2o_c → ac_c + orn_c (ACODA), EC 3.5.1.14, 3.5.1.16
   N2-Acetyl-L-ornithine + H2O -> Ornithine + Acetate  (cytosol)
   Genes: EKF86501 or EKF87069

41. 5mta_c + pi_c → ade_c + 5mdr1p_c (MTAP), EC 2.4.2.28
   5-Methylthioadenosine + Phosphate -> Adenine + 5-Methylthio-5-deoxy-D-ribose 1-phosphate  (cytosol)
   Genes: EKF85435

42. 5mdr1p_c ⇌ 5mdru1p_c (MTRI), EC 5.3.1.23
   5-Methylthio-5-deoxy-D-ribose 1-phosphate <-> 5-Methylthio-5-deoxy-D-ribulose 1-phosphate  (cytosol)
   Genes: EKF85515

43. nad_c + 4hpro_LT_c ⇌ 2.0 h_c + nadh_c + 1p3h5c_c (HPROx), EC 1.5.1.2, 1.5.1.12
   Trans 4 Hydroxy L proline + Nicotinamide adenine dinucleotide <-> L 1 Pyrroline 3 hydroxy 5 carboxylate + 2 H+ + Nicotinamide adenine dinucleotide - reduced  (cytosol)
   Genes: EKF86717

44. 2.0 h_c + nadph_c + 1p3h5c_c ⇌ nadp_c + 4hpro_LT_c (HPROb), EC 1.5.1.2, 1.5.1.12
   L 1 Pyrroline 3 hydroxy 5 carboxylate + 2 H+ + Nicotinamide adenine dinucleotide phosphate - reduced <-> Nicotinamide adenine dinucleotide phosphate + Trans 4 Hydroxy L proline  (cytosol)
   Genes: EKF86717

45. 2.0 h_c + nadh_c + 1p3h5c_c → nad_c + 4hpro_LT_c (HPROa), EC 1.5.1.2, 1.5.1.12
   L 1 Pyrroline 3 hydroxy 5 carboxylate + 2 H+ + Nicotinamide adenine dinucleotide - reduced -> Trans 4 Hydroxy L proline + Nicotinamide adenine dinucleotide  (cytosol)
   Genes: EKF86717